One subsystem of AGORA2 Aeromonas hydrophila 259, a genome-scale metabolic model of Aeromonas hydrophila 259, version 2.01: 4 reactions and 6 genes.

1. biuret amidohydrolase
   Biuret + H2O ⇌ Allophanate + Ammonium  (cytosol)
   Genes: WP_005307765.1 or WP_017785286.1 or F882_RS0113615 or F882_RS0113225

2. Biuret amidohydrolase
   Biuret + H2O + H+ ⇌ CO2 + Ammonium + Urea  (cytosol)
   Genes: F882_RS0113615 or WP_017785286.1 or F882_RS0113225 or WP_005307765.1

3. 4-(Ethylamino)-2-hydroxy-6-(isopropylamino)-1,3,5-triazine ethylaminohydrolase
   H2O + H+ + Hydroxyatrazine ⇌ Ethylamine + N-Isopropylammelide  (cytosol)
   Genes: F882_RS0117745 or WP_017785709.1

4. 4-(Ethylamino)-2-hydroxy-6-(isopropylamino)-1,3,5-triazine ethylaminohydrolase
   2-Chloro-4-hydroxy-6-amino-1,3,5-triazine + H2O ⇌ Hydrochloric Acid + Ammelide  (cytosol)
   Genes: F882_RS0117745 or WP_017785709.1

Subsystem: Atrazine degradation